AGORA 1.03 Brochothrix thermosphacta DSM 20171 = FSL F6-1036: Unassigned
Organism: Brochothrix thermosphacta DSM 20171 = FSL F6-1036
5 reactions and 4 genes.

reaction | equation | compartment | EC | gene rule | PMID
OAADC: Oxaloacetate Decarboxylase | H+ + Oxaloacetate => CO2 + pyruvate | cytosol | 1.1.1.38, 1.1.1.40, 4.1.1.3 | g.240107.CDS.1044 | -
r0392: D-Glyceraldehyde:NAD+ Oxidoreductase Ec:1.2.1.3 | D-Glyceraldehyde + H2O + NAD+ <=> D-glycerate + 2 H+ + NADH | cytosol | - | g.240107.CDS.1303 | -
r0339: ATP:(R)-Glycerate 3-Phosphotransferase Ec:2.7.1.31 | ATP + D-glycerate => 3-Phospho-D-glycerate + ADP + H+ | cytosol | - | g.240107.CDS.913 | -
r0422: Isocitrate:NADP+ Oxidoreductase (Decarboxylating) Ec:1.1.1.42 | Isocitrate + NADP+ <=> oxalatosuccinate(3-) + H+ + NADPH | cytosol | 1.1.1.42 | g.240107.CDS.504 | -
r0082: Oxalosuccinate:NADP+ Oxidoreductase (Decarboxylating) Ec:1.1.1.42 | oxalatosuccinate(3-) + H+ => 2-Oxoglutarate + CO2 | cytosol | 1.1.1.42 | g.240107.CDS.504 | -